SRR9205691.asm1 (Gibbons-Lab/2021_microbiome_course_data): genome-scale metabolic model of an organism or community that the file does not name
File SRR9205691.asm1.xml.gz in the GitHub repository Gibbons-Lab/2021_microbiome_course_data.
Description: This model was built with CarveMe version 1.5.1

The model has 2009 reactions, 1245 metabolites and 520 genes. Metabolites by compartment: cytosol 823, periplasm 218, extracellular space 204.
The model file names no subsystems; reactions are grouped by the subsystem or pathway that their identifiers have in BiGG, VMH, KEGG or MetaCyc, so a group may be only a fragment of its pathway.

Subsystems (reactions, genes):
- Exchange and demand reactions: 197, 0
- Transport, Inner Membrane: 159, 48
- Transport: 107, 55
- Nucleotide Salvage Pathway: 103, 45
- Glycerophospholipid metabolism: 94, 12
- Alternate Carbon Metabolism: 92, 75
- Cofactor and Prosthetic Group Biosynthesis: 91, 77
- PHAs Metabolism: 72, 3
- Transport, Outer Membrane Porin: 69, 2
- Inorganic Ion Transport and Metabolism: 50, 35
- Nucleotide Metabolism: 46, 18
- Cell Envelope Biosynthesis: 45, 28
- Transport, extracellular: 34, 20
- Amino Acid Metabolism: 30, 20
- Glycolysis / Gluconeogenesis: 29, 36
- Purine and Pyrimidine Biosynthesis: 28, 28
- Reactions with no subsystem: 27, 21
- Arginine and proline metabolism: 26, 21
- Transport, Outer Membrane: 23, 7
- Methionine Metabolism: 23, 12
- Oxidative Phosphorylation: 23, 26
- Histidine metabolism: 21, 15
- Pyruvate metabolism: 20, 24
- Valine, leucine, and isoleucine metabolism: 20, 15
- Tyrosine, Tryptophan, and Phenylalanine Metabolism: 18, 16
- Butanoate metabolism: 17, 12
- Murein Recycling: 17, 9
- Pyrimidine metabolism: 17, 5
- Folate Metabolism: 16, 15
- Transport, solvent extrusion: 16, 7
- Threonine and Lysine Metabolism: 16, 21
- Fatty Acid Metabolism: 16, 6
- Cofactor and Prosthetic Group Metabolism: 16, 19
- Cysteine Metabolism: 15, 15
- Glycine and Serine Metabolism: 14, 15
- Membrane Lipid Metabolism: 13, 9
- Amino acids and related molecules: 13, 12
- Citric Acid Cycle: 12, 12
- Pentose phosphate pathway: 12, 10
- Xenobiotic tolerance: 11, 3
- Nucleotides and nucleic acids: 10, 6
- ATP-driven transport: 10, 4
- Starch and sucrose metabolism: 10, 11
- Alanine and Aspartate Metabolism: 9, 10
- Murein Biosynthesis: 9, 5
- Central Metabolism: 8, 12
- Purine metabolism: 8, 5
- Polyprenyl Metabolism: 8, 4
- Glutamate metabolism: 8, 10
- Metabolite Repair: 8, 1
- Lysine biosynthesis: 7, 6
- Glycine, serine and threonine metabolism: 7, 9
- Fructose and mannose metabolism: 6, 4
- Folate biosynthesis: 6, 3
- NAD Metabolism: 6, 6
- Valine, leucine and isoleucine degradation: 6, 3
- Iron uptake and metabolism: 6, 4
- Lipid Metabolism: 6, 4
- Lipids: 5, 6
- Fatty Acid Degradation: 5, 6
- Nucleotides: 5, 2
- Nitrogen metabolism: 5, 4
- Methylglyoxal Metabolism: 5, 7
- Pyrimidine catabolism: 5, 2
- Fatty acid activation: 5, 5
- Carbohydrates and related molecules: 5, 4
- Anaplerotic Reactions: 5, 5
- Pentose and glucuronate interconversions: 4, 2
- Propanoate metabolism: 4, 2
- Selenoamino acid metabolism: 4, 3
- Transport, ABC system: 4, 5
- Alginate biosynthesis: 4, 2
- Aromatic Compound degradation: 4, 2
- Heavy Metal Tolerance: 4, 2
- Redox Metabolism: 4, 4
- Galactose metabolism: 4, 3
- Fatty acid synthesis: 4, 6
- Terpenoid backbone biosynthesis: 4, 3
- Xylan Metabolism: 4, 2
- Carbohydrate Metabolism: 3, 2
- Amino acid metabolism: Valine, Leucine and Isoleucine biosynthesis: 3, 2
- Riboflavin metabolism: 3, 4
- Energy Production and Conversion: 3, 3
- Purine metabolism (De novo): 3, 4
- Phenylalanine, tyrosine and tryptophan biosynthesis: 3, 2
- Secondary transporters: 3, 3
- Alternate Carbon and Nitrogen source, D Amino acids Metabolism: 3, 1
- Glyoxylate and dicarboxylate metabolism: 3, 4
- One carbon pool by folate: 3, 5
- Stickland Reaction: 3, 2
- Channel-type facilitator: 3, 6
- Cell Wall/Membrane/Envelope Metabolism: 3, 3
- TCA cycle: 3, 5
- Alternate Carbon: 2, 1
- Pantothenate and CoA biosynthesis: 2, 2
- Transport of unknown mechanism: 2, 0
- beta-Alanine metabolism: 2, 3
- Sulfur metabolism: 2, 1
- Nicotinate and nicotinamide metabolism: 2, 1
- ROS Detoxification: 2, 3
- Energy Metabolism: 2, 3
- Glucan Metabolism: 2, 2
- Mannan Metabolism: 2, 1
- Biomass and maintenance functions: 2, 2
- Gluconeogenesis: 2, 1
- Aminosugar metabolism: 2, 3
- Urea cycle and metabolism of amino groups: 1, 0
- PHB byosynthesis: 1, 1
- Aminosugars metabolism: 1, 0
- Alternate Carbon, Butanediol Metabolism: 1, 1
- Amino acid metabolism: Cysteine and Methionine metabolism: 1, 1
- IMP Biosynthesis: 1, 2
- Glycerolipid metabolism: 1, 3
- Ubiquinone Biosynthesis: 1, 1
- Cofactor and Prosthetic Group Biosynthesis, Pantothenate and CoA Biosynthesis: 1, 1
- Urea cycle/amino group metabolism: 1, 1
- Cell Envelope Biosynthesis, Cellulose Metabolism: 1, 1
- Other Amino Acid Metabolism: 1, 2
- Other function: 1, 1
- Membrane bioenergetics: 1, 2
- Cholesterol metabolism: 1, 3
- Putative Transporters: 1, 1
- Glyoxylate Metabolism: 1, 1
- Photorespiration/Glyoxylate Degredation: 1, 1
- Glutathione metabolism: 1, 2
- Teichoic acid biosynthesis: 1, 1
- Sulfite metabolism: 1, 0
- Citrate cycle (TCA cycle): 1, 1
- Fatty acid elongation: 1, 5
- Laminarine Metabolism: 1, 2
- Lysine metabolism: 1, 1
- Cofactor and Prosthetic Group Biosynthesis, Terpenoid backbone biosynthesis: 1, 1
- Inositol phosphate metabolism: 1, 0
- Cofactor biosynthesis: Folate biosynthesis: 1, 2
- Other: 1, 0
- NO3 transport: 1, 0
- Nitrite metabolism: 1, 1
- Ubiquinone and other terpenoid-quinone biosynthesis: 1, 0
- Vitamin B6 metabolism: 1, 0
- Aromatic Compounds Degradation, Phenylacetyl CoA Catabolom: 1, 0
- Vitamins and Cofactor Biosynthesis: 1, 1
- CoA Biosynthesis: 1, 1
- Translation: 1, 1
- PEP-dependent transporter: 1, 1
- Glycogen and sucrose metabolism: 1, 1
- Thiamine metabolism: 1, 0
- Tryptophan metabolism: 1, 2
- Peptidoglycan Metabolism: 1, 1

Biomass reaction Biomass reaction: 0.000223 10-Formyltetrahydrofolate + 0.513689 L-Alanine + 0.000223 S-Adenosyl-L-methionine + 0.295792 L-Arginine + 0.241055 L-Asparagine + 0.241055 L-Aspartate + 54.1248 ATP + 0.005205 Calcium + 0.005205 Chloride + 0.000576 Coenzyme A + 0.0001 Co2+ + 0.133508 CTP + 0.000709 Copper + 0.09158 L-Cysteine + 0.026166 DATP + 0.027017 DCTP + 0.027017 DGTP + 0.026166 DTTP + 0.000223 Flavin adenine dinucleotide oxidized + 0.006715 Fe2+ + 0.007808 Iron (Fe3+) + 0.26316 L-Glutamine + 0.26316 L-Glutamate + 0.612638 Glycine + 0.215096 GTP + 48.6015 H2O + 0.094738 L-Histidine + 0.290529 L-Isoleucine + 0.195193 Potassium + 0.450531 L-Leucine + 0.343161 L-Lysine + 0.153686 L-Methionine + 0.008675 Magnesium + 0.000223 5,10-Methylenetetrahydrofolate + 0.000691 Manganese + 0.0001 Menaquinol 8 + 0.001831 Nicotinamide adenine dinucleotide + 0.000447 Nicotinamide adenine dinucleotide phosphate + 0.185265 L-Phenylalanine + 0.221055 L-Proline + 0.000223 Pyridoxal 5'-phosphate + 0.000223 Riboflavin C17H20N4O6 + 0.215792 L-Serine + 0.004338 Sulfate + 0.000223 5,6,7,8-Tetrahydrofolate + 0.000223 Thiamine diphosphate + 0.253687 L-Threonine + 0.056843 L-Tryptophan + 0.137896 L-Tyrosine + 0.1 Undecaprenyl-diphospho-N-acetylmuramoyl-(N-acetylglucosamine)-L-ala-D-glu-meso-2,6-diaminopimeloyl-D-ala-D-ala + 0.144104 UTP + 0.423162 L-Valine + 0.000341 Zinc => 53.95 ADP + 53.95 H+ + 53.9457 Phosphate + 0.773903 Diphosphate